oleate biosynthesis IV (anaerobic) in an organism or community that the file does not name
Subsystem of NM10 (wtscott31/megasphaera-mjr8396c-gem), a genome-scale metabolic model of an organism or community that the file does not name. It holds 60 reactions and 3 genes.

1. Butyryl-[acyl-carrier protein]:malonyl-CoA C-acyltransferase(decarboxylating, oxoacyl- and enoyl-reducing), EC 2.3.1.85, 2.3.1.86
   H+ + NADH + But-2-enoyl-[acyl-carrier protein] => NAD + Butyryl-ACP  (cytosol)

2. butyryl-[acyl-carrier protein]:malonyl-[acyl-carrier-protein] C-acyltransferase (decarboxylating), EC 2.3.1.179, 2.3.1.41
   H+ + Butyryl-ACP + Malonyl-acyl-carrierprotein- => CO2 + 3-Oxohexanoyl-[acp] + ACP  (cytosol)
   Genes: APHY01000030_1_13 or APHY01000030_1_16 or APHY01000030_1_18

3. (3R)-3-Hydroxyhexanoyl-[acyl-carrier-protein]:NADP+ oxidoreductase, EC 1.1.1.100
   NADP + D-3-Hydroxyhexanoyl-[acp] <=> H+ + NADPH + 3-Oxohexanoyl-[acp]  (cytosol)
   Genes: APHY01000030_1_16

4. Dodecanoyl-[acyl-carrier protein]:malonyl-CoA C-acyltransferase(decarboxylating, oxoacyl- and enoyl-reducing), EC 2.3.1.85, 2.3.1.86
   H+ + NADH + (2E)-Dodecenoyl-[acp] => NAD + Dodecanoyl-ACP  (cytosol)

5. dodecanoyl-[acyl-carrier-protein]:malonyl-[acyl-carrier-protein] C-acyltransferase (decarboxylating), EC 2.3.1.179, 2.3.1.41
   H+ + Dodecanoyl-ACP + Malonyl-acyl-carrierprotein- => CO2 + 3-oxotetradecanoyl-acp + ACP  (cytosol)
   Genes: APHY01000030_1_13 or APHY01000030_1_16 or APHY01000030_1_18

6. (3R)-3-Hydroxytetradecanoyl-[acyl-carrier-protein]:NADP+ oxidoreductase, EC 1.1.1.100
   NADP + HMA <=> H+ + NADPH + 3-oxotetradecanoyl-acp  (cytosol)
   Genes: APHY01000030_1_16

7. (3R)-3-Hydroxybutanoyl-[acyl-carrier-protein] hydro-lyase, EC 2.3.1.85, 2.3.1.86
   D-3-Hydroxyhexanoyl-[acp] <=> H2O + (2E)-Hexenoyl-[acp]  (cytosol)
   Genes: APHY01000030_1_16

8. Hexanoyl-[acyl-carrier protein]:malonyl-CoA C-acyltransferase(decarboxylating, oxoacyl- and enoyl-reducing), EC 2.3.1.85, 2.3.1.86
   H+ + NADH + (2E)-Hexenoyl-[acp] => NAD + Hexanoyl-ACP  (cytosol)

9. hexanoyl-[acyl-carrier protein]:malonyl-[acyl-carrier-protein] C-acyltransferase (decarboxylating), EC 2.3.1.179, 2.3.1.41
   H+ + Hexanoyl-ACP + Malonyl-acyl-carrierprotein- => CO2 + 3-oxooctanoyl-acp + ACP  (cytosol)
   Genes: APHY01000030_1_13 or APHY01000030_1_16 or APHY01000030_1_18

10. (3R)-3-Hydroxyoctanoyl-[acyl-carrier-protein]:NADP+ oxidoreductase, EC 1.1.1.100
   NADP + (R)-3-Hydroxyoctanoyl-[acyl-carrier protein] <=> H+ + NADPH + 3-oxooctanoyl-acp  (cytosol)
   Genes: APHY01000030_1_16

11. (3R)-3-Hydroxypalmitoyl-[acyl-carrier-protein] hydro-lyase, EC 2.3.1.85, 2.3.1.86
   R-3-hydroxypalmitoyl-acyl-carrierprotein- <=> H2O + (2E)-Hexadecenoyl-[acp]  (cytosol)
   Genes: APHY01000030_1_16

12. Hexadecanoyl-[acyl-carrier protein]:malonyl-CoA C-acyltransferase(decarboxylating, oxoacyl- and enoyl-reducing), EC 2.3.1.85, 2.3.1.86
   H+ + NADH + (2E)-Hexadecenoyl-[acp] => NAD + hexadecanoyl-acp  (cytosol)

13. (3R)-3-Hydroxybutanoyl-[acyl-carrier-protein] hydro-lyase, EC 2.3.1.85, 2.3.1.86
   (R)-3-Hydroxyoctanoyl-[acyl-carrier protein] => H2O + (2E)-Octenoyl-[acp]  (cytosol)
   Genes: APHY01000030_1_16

14. Octanoyl-[acyl-carrier protein]:malonyl-CoA C-acyltransferase(decarboxylating, oxoacyl- and enoyl-reducing), EC 2.3.1.85, 2.3.1.86
   H+ + NADH + (2E)-Octenoyl-[acp] => NAD + Octanoyl-ACP  (cytosol)

15. Octanoyl-[acyl-carrier protein]:malonyl-[acyl-carrier-protein] C-acyltransferase (decarboxylating), EC 2.3.1.179, 2.3.1.41
   H+ + Octanoyl-ACP + Malonyl-acyl-carrierprotein- => CO2 + 3-oxodecanoyl-acp + ACP  (cytosol)
   Genes: APHY01000030_1_13 or APHY01000030_1_16 or APHY01000030_1_18

16. (3R)-3-Hydroxydecanoyl-[acyl-carrier-protein]:NADP+ oxidoreductase, EC 1.1.1.100
   H+ + NADPH + 3-oxodecanoyl-acp => NADP + (R)-3-Hydroxydecanoyl-[acyl-carrier protein]  (cytosol)
   Genes: APHY01000030_1_16

17. (3R)-3-Hydroxybutanoyl-[acyl-carrier-protein] hydro-lyase, EC 2.3.1.85, 2.3.1.86
   (R)-3-Hydroxydecanoyl-[acyl-carrier protein] <=> H2O + (2E)-Decenoyl-[acp]  (cytosol)
   Genes: APHY01000030_1_16

18. Decanoyl-[acyl-carrier protein]:malonyl-CoA C-acyltransferase(decarboxylating, oxoacyl- and enoyl-reducing), EC 2.3.1.85, 2.3.1.86
   H+ + NADH + (2E)-Decenoyl-[acp] => NAD + Decanoyl-ACP  (cytosol)

19. Decanoyl-[acyl-carrier protein]:malonyl-[acyl-carrier-protein] C-acyltransferase (decarboxylating), EC 2.3.1.179, 2.3.1.41
   H+ + Decanoyl-ACP + Malonyl-acyl-carrierprotein- => CO2 + 3-oxododecanoyl-acp + ACP  (cytosol)
   Genes: APHY01000030_1_13 or APHY01000030_1_16 or APHY01000030_1_18

20. (3R)-3-Hydroxydodecanoyl-[acyl-carrier-protein]:NADP+ oxidoreductase, EC 1.1.1.100
   NADP + D-3-Hydroxydodecanoyl-[acp] <=> H+ + NADPH + 3-oxododecanoyl-acp  (cytosol)
   Genes: APHY01000030_1_16

21. (3R)-3-Hydroxypalmitoyl-[acyl-carrier-protein] hydro-lyase, EC 2.3.1.85, 2.3.1.86
   HMA <=> H2O + (2E)-Tetradecenoyl-[acp]  (cytosol)
   Genes: APHY01000030_1_16

22. Tetradecanoyl-[acyl-carrier protein]:malonyl-CoA C-acyltransferase(decarboxylating, oxoacyl- and enoyl-reducing), EC 2.3.1.85, 2.3.1.86
   H+ + NADH + (2E)-Tetradecenoyl-[acp] => NAD + Myristoyl-ACP  (cytosol)

23. Tetradecanoyl-[acyl-carrier protein]:malonyl-[acyl-carrier-protein] C-acyltransferase (decarboxylating), EC 2.3.1.179, 2.3.1.41
   H+ + Myristoyl-ACP + Malonyl-acyl-carrierprotein- => CO2 + 3-oxohexadecanoyl-acp + ACP  (cytosol)
   Genes: APHY01000030_1_13 or APHY01000030_1_16 or APHY01000030_1_18

24. (3R)-3-Hydroxypalmitoyl-[acyl-carrier-protein]:NADP+ oxidoreductase, EC 1.1.1.100
   NADP + R-3-hydroxypalmitoyl-acyl-carrierprotein- <=> H+ + NADPH + 3-oxohexadecanoyl-acp  (cytosol)
   Genes: APHY01000030_1_16

25. (3R)-3-Hydroxybutanoyl-[acyl-carrier protein]:NADP+ oxidoreductase, EC 1.1.1.100
   NADP + (R)-3-Hydroxybutanoyl-[acyl-carrier protein] <=> H+ + NADPH + Acetoacetyl-ACP  (cytosol)
   Genes: APHY01000030_1_16

26. Acyl-[acyl-carrier-protein]:malonyl-[acyl-carrier-protein] C-acyltransferase (decarboxylating), EC 2.3.1.179, 2.3.1.41
   H+ + Malonyl-acyl-carrierprotein- + Acetyl-ACP => CO2 + Acetoacetyl-ACP + ACP  (cytosol)
   Genes: APHY01000030_1_13 or APHY01000030_1_16 or APHY01000030_1_18

27. 4-methyl-3-oxo-hexanoyl-ACP:NADP+ oxidoreductase, EC 1.1.1.100
   H+ + NADPH + 4-methyl-3-oxo-hexanoyl-ACP <=> NADP + 4-methyl-3-hydroxy-hexanoyl-ACP  (cytosol)
   Genes: APHY01000030_1_16

28. 6-methyl-3-oxo-octanoyl-ACP:NADP+ oxidoreductase, EC 1.1.1.100
   H+ + NADPH + 6-methyl-3-oxo-octanoyl-ACP <=> NADP + 6-methyl-3-hydroxy-octanoyl-ACP  (cytosol)
   Genes: APHY01000030_1_16

29. 8-methyl-3-oxo-decanoyl-ACP:NADP+ oxidoreductase, EC 1.1.1.100
   H+ + NADPH + 8-methyl-3-oxo-decanoyl-ACP <=> NADP + 8-methyl-3-hydroxy-decanoyl-ACP  (cytosol)
   Genes: APHY01000030_1_16

30. 10-methyl-3-oxo-dodecanoyl-ACP:NADP+ oxidoreductase, EC 1.1.1.100
   H+ + NADPH + 10-methyl-3-oxo-dodecanoyl-ACP <=> NADP + 10-methyl-3-hydroxy-dodecanoyl-ACP  (cytosol)
   Genes: APHY01000030_1_16

31. 12-methyl-3-oxo-tetra-decanoyl-ACP:NADP+ oxidoreductase, EC 1.1.1.100
   H+ + NADPH + 12-methyl-3-oxo-tetra-decanoyl-ACP <=> NADP + 12-methyl-3-hydroxy-tetra-decanoyl-ACP  (cytosol)
   Genes: APHY01000030_1_16

32. 14-methyl-3-oxo-hexa-decanoyl-ACP:NADP+ oxidoreductase, EC 1.1.1.100
   H+ + NADPH + 14-methyl-3-oxo-hexa-decanoyl-ACP <=> NADP + 14-methyl-3-hydroxy-hexa-decanoyl-ACP  (cytosol)
   Genes: APHY01000030_1_16

33. 5-methyl-3-oxo-hexanoyl-ACP:NADP+ oxidoreductase, EC 1.1.1.100
   H+ + NADPH + 5-methyl-3-oxo-hexanoyl-ACP <=> NADP + 5-methyl-3-hydroxy-hexanoyl-ACP  (cytosol)
   Genes: APHY01000030_1_16

34. 7-methyl-3-oxo-octanoyl-ACP:NADP+ oxidoreductase, EC 1.1.1.100
   H+ + NADPH + 7-methyl-3-oxo-octanoyl-ACP <=> NADP + 7-methyl-3-hydroxy-octanoyl-ACP  (cytosol)
   Genes: APHY01000030_1_16

35. 9-methyl-3-oxo-decanoyl-ACP:NADP+ oxidoreductase, EC 1.1.1.100
   H+ + NADPH + 9-methyl-3-oxo-decanoyl-ACP <=> NADP + 9-methyl-3-hydroxy-decanoyl-ACP  (cytosol)
   Genes: APHY01000030_1_16

36. 11-methyl-3-oxo-dodecanoyl-ACP:NADP+ oxidoreductase, EC 1.1.1.100
   H+ + NADPH + 11-methyl-3-oxo-dodecanoyl-ACP <=> NADP + 11-methyl-3-hydroxy-dodecanoyl-ACP  (cytosol)
   Genes: APHY01000030_1_16

37. 13-methyl-3-oxo-tetra-decanoyl-ACP:NADP+ oxidoreductase, EC 1.1.1.100
   H+ + NADPH + 13-methyl-3-oxo-tetra-decanoyl-ACP <=> NADP + 13-methyl-3-hydroxy-tetra-decanoyl-ACP  (cytosol)
   Genes: APHY01000030_1_16

38. 15-methyl-3-oxo-hexa-decanoyl-ACP:NADP+ oxidoreductase, EC 1.1.1.100
   H+ + NADPH + 15-methyl-3-oxo-hexa-decanoyl-ACP <=> NADP + 15-methyl-3-hydroxy-hexa-decanoyl-ACP  (cytosol)
   Genes: APHY01000030_1_16

39. 4-methyl-3-oxo-pentanoyl-ACP:NADP+ oxidoreductase, EC 1.1.1.100
   H+ + NADPH + 4-methyl-3-oxo-pentanoyl-ACP <=> NADP + 4-methyl-3-hydroxy-pentanoyl-ACP  (cytosol)
   Genes: APHY01000030_1_16

40. 6-methyl-3-oxo-heptanoyl-ACP:NADP+ oxidoreductase, EC 1.1.1.100
   H+ + NADPH + 6-methyl-3-oxo-heptanoyl-ACP <=> NADP + 6-methyl-3-hydroxy-heptanoyl-ACP  (cytosol)
   Genes: APHY01000030_1_16

41. 8-methyl-3-oxo-nonanoyl-ACP:NADP+ oxidoreductase, EC 1.1.1.100
   H+ + NADPH + 8-methyl-3-oxo-nonanoyl-ACP <=> NADP + 8-methyl-3-hydroxy-nonanoyl-ACP  (cytosol)
   Genes: APHY01000030_1_16

42. 10-methyl-3-oxo-undecanoyl-ACP:NADP+ oxidoreductase, EC 1.1.1.100
   H+ + NADPH + 10-methyl-3-oxo-undecanoyl-ACP <=> NADP + 10-methyl-3-hydroxy-undecanoyl-ACP  (cytosol)
   Genes: APHY01000030_1_16

43. 12-methyl-3-oxo-tridecanoyl-ACP:NADP+ oxidoreductase, EC 1.1.1.100
   H+ + NADPH + 12-methyl-3-oxo-tridecanoyl-ACP <=> NADP + 12-methyl-3-hydroxy-tridecanoyl-ACP  (cytosol)
   Genes: APHY01000030_1_16

44. 14-methyl-3-oxo-pentadecanoyl-ACP:NADP+ oxidoreductase, EC 1.1.1.100
   H+ + NADPH + 14-methyl-3-oxo-pentadecanoyl-ACP <=> NADP + 14-methyl-3-hydroxy-pentadecanoyl-ACP  (cytosol)
   Genes: APHY01000030_1_16

45. 3-Hydroxyoctodecanoyl-ACP:NADP+ oxidoreductase, EC 1.1.1.100
   H+ + NADPH + 3-Oxooctodecanoyl-ACP <=> NADP + 3-Hydroxyoctodecanoyl-ACP  (cytosol)
   Genes: APHY01000030_1_16

46. 3-oxoacyl-[acyl-carrier-protein] synthase (n-C12:1), EC 2.3.1.179, 2.3.1.41
   H+ + Malonyl-acyl-carrierprotein- + cis-dec-3-enoyl-[acyl-carrier protein] => CO2 + ACP + 3-oxo-cis-dodec-5-enoyl-[acyl-carrier protein]  (cytosol)
   Genes: APHY01000030_1_13

47. 3-oxoacyl-[acyl-carrier-protein] reductase (n-C12:1), EC 1.1.1.100
   H+ + NADPH + 3-oxo-cis-dodec-5-enoyl-[acyl-carrier protein] <=> NADP + (R)-3-hydroxy-cis-dodec-5-enoyl-[acyl-carrier protein]  (cytosol)
   Genes: APHY01000030_1_16

48. 3-oxoacyl-[acyl-carrier-protein] synthase (n-C14:1), EC 2.3.1.179, 2.3.1.41
   H+ + Malonyl-acyl-carrierprotein- + cis-dodec-5-enoyl-[acyl-carrier protein] => CO2 + ACP + 3-oxo-cis-myristol-7-eoyl-[acyl-carrier protein]  (cytosol)
   Genes: APHY01000030_1_13

49. 3-oxoacyl-[acyl-carrier-protein] reductase (n-C14:1), EC 1.1.1.100
   H+ + NADPH + 3-oxo-cis-myristol-7-eoyl-[acyl-carrier protein] <=> NADP + (R)-3-hydroxy-cis-myristol-7-eoyl-[acyl-carrier protein]  (cytosol)
   Genes: APHY01000030_1_16

50. 3-oxoacyl-[acyl-carrier-protein] synthase (n-C16:1), EC 2.3.1.179, 2.3.1.41
   H+ + Malonyl-acyl-carrierprotein- + Tetradecenoyl-ACP => CO2 + ACP + 3-oxo-cis-palm-9-eoyl-[acyl-carrier protein]  (cytosol)
   Genes: APHY01000030_1_13

51. 3-oxoacyl-[acyl-carrier-protein] reductase (n-C16:1), EC 1.1.1.100
   H+ + NADPH + 3-oxo-cis-palm-9-eoyl-[acyl-carrier protein] <=> NADP + (R)-3-hydroxy-cis-palm-9-eoyl-[acyl-carrier protein]  (cytosol)
   Genes: APHY01000030_1_16

52. 3-oxoacyl-[acyl-carrier-protein] synthase (n-C18:0), EC 2.3.1.179, 2.3.1.41
   H+ + Malonyl-acyl-carrierprotein- + Palmitoyl-ACP => CO2 + ACP + 3-Oxooctadecanoyl-[acyl-carrier protein]  (cytosol)
   Genes: APHY01000030_1_13

53. 3-oxoacyl-[acyl-carrier-protein] reductase (n-C18:0), EC 1.1.1.100
   H+ + NADPH + 3-Oxooctadecanoyl-[acyl-carrier protein] <=> NADP + R-3-Hydroxyoctadecanoyl-acyl-carrierprotein-  (cytosol)
   Genes: APHY01000030_1_16

54. 3-oxoacyl-[acyl-carrier-protein] synthase (n-C18:1), EC 2.3.1.179, 2.3.1.41
   H+ + Malonyl-acyl-carrierprotein- + Hexadecenoyl-ACP => CO2 + ACP + 3-oxo-cis-vacc-11-enoyl-[acyl-carrier protein]  (cytosol)
   Genes: APHY01000030_1_13

55. 3-oxoacyl-[acyl-carrier-protein] reductase (n-C18:1), EC 1.1.1.100
   H+ + NADPH + 3-oxo-cis-vacc-11-enoyl-[acyl-carrier protein] <=> NADP + (R)-3-hydroxy-cis-vacc-11-enoyl-[acyl-carrier protein]  (cytosol)
   Genes: APHY01000030_1_16

56. b-ketoacyl synthetase (Iso-C14:0), EC 2.3.1.179, 2.3.1.41
   12 H+ + 8 NADPH + 4 Malonyl-acyl-carrierprotein- + Iso-C6:0 ACP => 4 CO2 + 4 H2O + 8 NADP + 4 ACP + Iso-C14:0 ACP  (cytosol)
   Genes: APHY01000030_1_13

57. b-ketoacyl synthetase (Iso-C15:0), EC 2.3.1.179, 2.3.1.41
   12 H+ + 8 NADPH + 4 Malonyl-acyl-carrierprotein- + Iso-C7:0 ACP => 4 CO2 + 4 H2O + 8 NADP + 4 ACP + iso-C15:0 ACP  (cytosol)
   Genes: APHY01000030_1_13

58. b-ketoacyl synthetase (C15:0), EC 2.3.1.179, 2.3.1.41
   15 H+ + 10 NADPH + 5 Malonyl-acyl-carrierprotein- + Fatty Acid (n-C5:0 ACP) => 5 CO2 + 5 H2O + 10 NADP + 5 ACP + pentadecanoyl-ACP (n-C15:0ACP)  (cytosol)
   Genes: APHY01000030_1_13

59. b-ketoacyl synthetase (Iso-C16:0), EC 2.3.1.179, 2.3.1.41
   15 H+ + 10 NADPH + 5 Malonyl-acyl-carrierprotein- + Iso-C6:0 ACP => 5 CO2 + 5 H2O + 10 NADP + 5 ACP + Iso-C16:0 ACP  (cytosol)
   Genes: APHY01000030_1_13

60. b-ketoacyl synthetase (C17:0), EC 2.3.1.179, 2.3.1.41
   18 H+ + 12 NADPH + 6 Malonyl-acyl-carrierprotein- + Fatty Acid (n-C5:0 ACP) => 6 CO2 + 6 H2O + 12 NADP + 6 ACP + heptadecanoyl-ACP (n-C17:0ACP)  (cytosol)
   Genes: APHY01000030_1_13